Phenylalanine metabolism in Saccharomyces cerevisiae S288C
Subsystem of Model Exported from COBRA Toolbox (hongzhonglu/yeast_GEM_multi_omics_analysis), a genome-scale metabolic model of Saccharomyces cerevisiae S288C. It holds 4 reactions and 7 genes.

reaction | equation | compartment | EC | gene rule | PMID
aldehyde dehydrogenase (2-phenylethanol, NAD) | H+ + NADH + phenylacetaldehyde → 2-phenylethanol + NAD | cytoplasm | - | ADH5 [YBR145W] or SFA1 [YDL168W] or ADH1 [YOL086C] | -
aldehyde dehydrogenase (2-phenylethanol, NAD) | H+ + NADH + phenylacetaldehyde → 2-phenylethanol + NAD | cytoplasm | - | ADH4 [YGL256W] or ADH3 [YMR083W] | -
aldehyde dehydrogenase (2-phenylethanol, NADP) | H+ + NADPH + phenylacetaldehyde → 2-phenylethanol + NADP(+) | cytoplasm | - | ADH7 [YCR105W] or ADH6 [YMR318C] | -
R06790 | H+ + phenylacetic acid → 4-hydroxyphenyl acetate | cytoplasm | - | - | -

Genes: ADH5, SFA1, ADH1, ADH4, ADH3, ADH7, ADH6